One subsystem of GCA_003479805.1 (dienerlab/2026_strain_course), a genome-scale metabolic model of an organism or community that the file does not name: 4 reactions and 2 genes.

1. ATP:butanoate 1-phosphotransferase, EC 2.7.2.7, 2.7.2.1, 2.7.2.15, 2.7.2.14
   ATP + Butyrate ⇌ ADP + Butanoylphosphate  (cytosol)
   Genes: QUHV01000005_1_67

2. ATP:branched-chain-fatty-acid 1-phosphotransferase, EC 2.7.2.7, 2.7.2.1, 2.7.2.15, 2.7.2.14
   H+ + ATP + Isobutyrate ⇌ ADP + 2-Methylpropionyl phosphate  (cytosol)
   Genes: QUHV01000005_1_67

3. pyruvate ferredoxin oxidoreductase, EC 1.2.7.1
   H+ + CO2 + Acetyl-CoA + 2 Reducedferredoxin ⇌ Pyruvate + CoA + 2 Oxidizedferredoxin  (cytosol)

4. Butyryl-CoA dehydrogenase (Etf complex), EC 1.3.1.109
   2 NADH + 2 Oxidizedferredoxin + Crotonyl-CoA → 2 NAD + Butyryl-CoA + 2 Reducedferredoxin  (cytosol)
   Genes: QUHV01000001_1_180

Subsystem: pyruvate fermentation to butanoate